Transport, periplasmatic in Escherichia coli JB1 95 (part 2 of 6)
Subsystem of AGORA2 Escherichia coli JB1 95, a genome-scale metabolic model of Escherichia coli JB1 95, version 2.01. It holds 1150 reactions.

reaction | equation | compartment | EC | gene rule | PMID
ALAGLYtex: L-alanylglycine diffusion extracellular to periplasm | L-alanylglycine [extracellular space] ⇌ L-alanylglycine [periplasm] | several | - | - | -
ALAGLYabcpp: L-alanylglycine transport via ABC system, periplasmatic | L-alanylglycine [periplasm] + ATP [cytosol] + H2O [cytosol] → ADP [cytosol] + L-alanylglycine [cytosol] + H+ [cytosol] + phosphate [cytosol] | several | - | - | -
ALAHIStex: L-alanyl-L-histidine diffusion extracellular to periplasm | L-alanyl-L-histidine [extracellular space] ⇌ L-alanyl-L-histidine [periplasm] | several | - | - | -
ALAHISabcpp: L-alanyl-L-histidine transport via ABC system, periplasmatic | L-alanyl-L-histidine [periplasm] + ATP [cytosol] + H2O [cytosol] → ADP [cytosol] + L-alanyl-L-histidine [cytosol] + H+ [cytosol] + phosphate [cytosol] | several | - | - | -
ALALEUtex: L-alanyl-L-leucine diffusion extracellular to periplasm | L-alanyl-L-leucine [extracellular space] ⇌ L-alanyl-L-leucine [periplasm] | several | - | - | -
ALALEUabcpp: L-alanyl-L-leucine transport via ABC system, periplasmatic | L-alanyl-L-leucine [periplasm] + ATP [cytosol] + H2O [cytosol] → ADP [cytosol] + L-alanyl-L-leucine [cytosol] + H+ [cytosol] + phosphate [cytosol] | several | - | - | -
ALATHRtex: L-alanyl-L-threonine diffusion extracellular to periplasm | L-alanyl-L-threonine [extracellular space] ⇌ L-alanyl-L-threonine [periplasm] | several | - | - | -
ALATHRabcpp: L-alanyl-L-threonine transport via ABC system, periplasmatic | L-alanyl-L-threonine [periplasm] + ATP [cytosol] + H2O [cytosol] → ADP [cytosol] + L-alanyl-L-threonine [cytosol] + H+ [cytosol] + phosphate [cytosol] | several | - | - | -
ALA_Dtex: D-alanine diffusion extracellular to periplasm | D-alanine [extracellular space] ⇌ D-alanine [periplasm] | several | - | - | -
DALAt2rpp: D-Alanine Transport via Proton Symport, periplasmatic | D-alanine [periplasm] + H+ [periplasm] ⇌ D-alanine [cytosol] + H+ [cytosol] | several | - | - | -
ALA_Ltex: L-alanine diffusion extracellular to periplasm | L-alanine [extracellular space] ⇌ L-alanine [periplasm] | several | - | - | -
ALAPAT4tepp: Transport of Alanine via Pat4, periplasmatic | L-alanine [periplasm] ⇌ L-alanine [cytosol] | several | - | - | -
ALAt2pp: L-alanine transport in via proton symport, periplasmatic | L-alanine [periplasm] + H+ [periplasm] → L-alanine [cytosol] + H+ [cytosol] | several | - | - | -
ALLTNtex: Allantoin diffusion extracellular to periplasm | Allantoin [extracellular space] ⇌ Allantoin [periplasm] | several | - | - | -
ALLTNt2rpp: Allatoin transport in via proton symport, periplasmatic | Allantoin [periplasm] + H+ [periplasm] ⇌ Allantoin [cytosol] + H+ [cytosol] | several | - | - | -
ALPZ_4OH_GLCtex: 4-Hydroxyalprazolam Glucuronide diffusion extracellular to periplasm | 4-Hydroxyalprazolam Glucuronide [extracellular space] ⇌ 4-Hydroxyalprazolam Glucuronide [periplasm] | several | - | - | -
ALPZ_4OH_GLCt2pp: Glucuronate transport in via proton symport 4-Hydroxyalprazolam Glucuronide, periplasmatic | 4-Hydroxyalprazolam Glucuronide [periplasm] + H+ [periplasm] → 4-Hydroxyalprazolam Glucuronide [cytosol] + H+ [cytosol] | several | - | - | -
ALPZ_4OHtepp: beta-glucuronidase reaction product export 4-Hydroxyalprazolam, periplasmatic | 4-Hydroxyalprazolam [cytosol] → 4-Hydroxyalprazolam [periplasm] | several | - | - | -
ALPZ_4OHtex: 4-Hydroxyalprazolam diffusion extracellular to periplasm | 4-Hydroxyalprazolam [extracellular space] ⇌ 4-Hydroxyalprazolam [periplasm] | several | - | - | -
ALPZ_AOH_GLCtex: Alpha-Hydroxyalprazolam Glucuronide diffusion extracellular to periplasm | Alpha-Hydroxyalprazolam Glucuronide [extracellular space] ⇌ Alpha-Hydroxyalprazolam Glucuronide [periplasm] | several | - | - | -
ALPZ_AOH_GLCt2pp: Glucuronate transport in via proton symport Alpha-Hydroxyalprazolam Glucuronide, periplasmatic | Alpha-Hydroxyalprazolam Glucuronide [periplasm] + H+ [periplasm] → Alpha-Hydroxyalprazolam Glucuronide [cytosol] + H+ [cytosol] | several | - | - | -
ALPZ_AOHtepp: beta-glucuronidase reaction product export Alpha-Hydroxyalprazolam, periplasmatic | Alpha-Hydroxyalprazolam [cytosol] → Alpha-Hydroxyalprazolam [periplasm] | several | - | - | -
ALPZ_AOHtex: Alpha-Hydroxyalprazolam diffusion extracellular to periplasm | Alpha-Hydroxyalprazolam [extracellular space] ⇌ Alpha-Hydroxyalprazolam [periplasm] | several | - | - | -
AM14_GLCtex: Desmethylalfentanil Glucuronide (AM14 Glucuronide) diffusion extracellular to periplasm | Desmethylalfentanil Glucuronide (AM14 Glucuronide) [extracellular space] ⇌ Desmethylalfentanil Glucuronide (AM14 Glucuronide) [periplasm] | several | - | - | -
AM14_GLCt2pp: Glucuronate transport in via proton symport Desmethylalfentanil Glucuronide (AM14 Glucuronide), periplasmatic | Desmethylalfentanil Glucuronide (AM14 Glucuronide) [periplasm] + H+ [periplasm] → Desmethylalfentanil Glucuronide (AM14 Glucuronide) [cytosol] + H+ [cytosol] | several | - | - | -
AM14tepp: beta-glucuronidase reaction product export Desmethylalfentanil (AM14), periplasmatic | Desmethylalfentanil (AM14) [cytosol] → Desmethylalfentanil (AM14) [periplasm] | several | - | - | -
AM14tex: Desmethylalfentanil (AM14) diffusion extracellular to periplasm | Desmethylalfentanil (AM14) [extracellular space] ⇌ Desmethylalfentanil (AM14) [periplasm] | several | - | - | -
AM1CCStepp: beta-glucuronidase reaction product export AM1c (cyclosporine), periplasmatic | AM1c (cyclosporine) [cytosol] → AM1c (cyclosporine) [periplasm] | several | - | - | -
AM1CCStex: AM1c (cyclosporine) diffusion extracellular to periplasm | AM1c (cyclosporine) [extracellular space] ⇌ AM1c (cyclosporine) [periplasm] | several | - | - | -
AM1CGLCtex: AM1c-glucuronide (cyclosporine) diffusion extracellular to periplasm | AM1c-glucuronide (cyclosporine) [extracellular space] ⇌ AM1c-glucuronide (cyclosporine) [periplasm] | several | - | - | -
AM1CGLCt2pp: Glucuronate transport in via proton symport AM1c-glucuronide (cyclosporine), periplasmatic | AM1c-glucuronide (cyclosporine) [periplasm] + H+ [periplasm] → AM1c-glucuronide (cyclosporine) [cytosol] + H+ [cytosol] | several | - | - | -
AM5_GLCtex: N-(4-Hydroxyphenyl)Propanamide Glucuronide (AM5 Glucuronide) diffusion extracellular to periplasm | N-(4-Hydroxyphenyl)Propanamide Glucuronide (AM5 Glucuronide) [extracellular space] ⇌ N-(4-Hydroxyphenyl)Propanamide Glucuronide (AM5 Glucuronide) [periplasm] | several | - | - | -
AM5_GLCt2pp: Glucuronate transport in via proton symport N-(4-Hydroxyphenyl)Propanamide Glucuronide (AM5 Glucuronide), periplasmatic | N-(4-Hydroxyphenyl)Propanamide Glucuronide (AM5 Glucuronide) [periplasm] + H+ [periplasm] → N-(4-Hydroxyphenyl)Propanamide Glucuronide (AM5 Glucuronide) [cytosol] + H+ [cytosol] | several | - | - | -
AM5tepp: beta-glucuronidase reaction product export N-(4-Hydroxyphenyl)Propanamide (AM5), periplasmatic | N-(4-Hydroxyphenyl)Propanamide (AM5) [cytosol] → N-(4-Hydroxyphenyl)Propanamide (AM5) [periplasm] | several | - | - | -
AM5tex: N-(4-Hydroxyphenyl)Propanamide (AM5) diffusion extracellular to periplasm | N-(4-Hydroxyphenyl)Propanamide (AM5) [extracellular space] ⇌ N-(4-Hydroxyphenyl)Propanamide (AM5) [periplasm] | several | - | - | -
AM6_GLCtex: Desmethylnoralfentanil Glucuronide (AM6 Glucuronide) diffusion extracellular to periplasm | Desmethylnoralfentanil Glucuronide (AM6 Glucuronide) [extracellular space] ⇌ Desmethylnoralfentanil Glucuronide (AM6 Glucuronide) [periplasm] | several | - | - | -
AM6_GLCt2pp: Glucuronate transport in via proton symport Desmethylnoralfentanil Glucuronide (AM6 Glucuronide), periplasmatic | Desmethylnoralfentanil Glucuronide (AM6 Glucuronide) [periplasm] + H+ [periplasm] → Desmethylnoralfentanil Glucuronide (AM6 Glucuronide) [cytosol] + H+ [cytosol] | several | - | - | -
AM6tepp: beta-glucuronidase reaction product export Desmethylnoralfentanil (AM6), periplasmatic | Desmethylnoralfentanil (AM6) [cytosol] → Desmethylnoralfentanil (AM6) [periplasm] | several | - | - | -
AM6tex: Desmethylnoralfentanil (AM6) diffusion extracellular to periplasm | Desmethylnoralfentanil (AM6) [extracellular space] ⇌ Desmethylnoralfentanil (AM6) [periplasm] | several | - | - | -
AMIO_C_GLCtex: Carboxylamiodarone Glucuronide (M19) diffusion extracellular to periplasm | Carboxylamiodarone Glucuronide (M19) [extracellular space] ⇌ Carboxylamiodarone Glucuronide (M19) [periplasm] | several | - | - | -
AMIO_C_GLCt2pp: Glucuronate transport in via proton symport Carboxylamiodarone Glucuronide (M19), periplasmatic | Carboxylamiodarone Glucuronide (M19) [periplasm] + H+ [periplasm] → Carboxylamiodarone Glucuronide (M19) [cytosol] + H+ [cytosol] | several | - | - | -
AMIO_Ctepp: beta-glucuronidase reaction product export Carboxylamiodarone (M12), periplasmatic | Carboxylamiodarone (M12) [cytosol] → Carboxylamiodarone (M12) [periplasm] | several | - | - | -
AMIO_Ctex: Carboxylamiodarone (M12) diffusion extracellular to periplasm | Carboxylamiodarone (M12) [extracellular space] ⇌ Carboxylamiodarone (M12) [periplasm] | several | - | - | -
AMIO_GLCtex: Amiodarone Glucuronide (M16) diffusion extracellular to periplasm | Amiodarone Glucuronide (M16) [extracellular space] ⇌ Amiodarone Glucuronide (M16) [periplasm] | several | - | - | -
AMIO_GLCt2pp: Glucuronate transport in via proton symport Amiodarone Glucuronide (M16), periplasmatic | Amiodarone Glucuronide (M16) [periplasm] + H+ [periplasm] → Amiodarone Glucuronide (M16) [cytosol] + H+ [cytosol] | several | - | - | -
AMIOtepp: beta-glucuronidase reaction product export Amiodarone, periplasmatic | Amiodarone [cytosol] → Amiodarone [periplasm] | several | - | - | -
AMIOtex: Amiodarone diffusion extracellular to periplasm | Amiodarone [extracellular space] ⇌ Amiodarone [periplasm] | several | - | - | -
AMNTD_M6_GLCtex: Amantadine M6 Glucuronide diffusion extracellular to periplasm | Amantadine M6 Glucuronide [extracellular space] ⇌ Amantadine M6 Glucuronide [periplasm] | several | - | - | -
AMNTD_M6_GLCt2pp: Glucuronate transport in via proton symport Amantadine M6 Glucuronide, periplasmatic | Amantadine M6 Glucuronide [periplasm] + H+ [periplasm] → Amantadine M6 Glucuronide [cytosol] + H+ [cytosol] | several | - | - | -
AMNTD_M6tepp: beta-glucuronidase reaction product export Oxidation Product Of M3 M6, periplasmatic | Oxidation Product Of M3 M6 [cytosol] → Oxidation Product Of M3 M6 [periplasm] | several | - | - | -
AMNTD_M6tex: Oxidation Product Of M3 M6 diffusion extracellular to periplasm | Oxidation Product Of M3 M6 [extracellular space] ⇌ Oxidation Product Of M3 M6 [periplasm] | several | - | - | -
AMN_B_GLY_GLCtex: 4-Aminobenzoylglycine Glucuronide diffusion extracellular to periplasm | 4-Aminobenzoylglycine Glucuronide [extracellular space] ⇌ 4-Aminobenzoylglycine Glucuronide [periplasm] | several | - | - | -
AMN_B_GLY_GLCt2pp: Glucuronate transport in via proton symport 4-Aminobenzoylglycine Glucuronide, periplasmatic | 4-Aminobenzoylglycine Glucuronide [periplasm] + H+ [periplasm] → 4-Aminobenzoylglycine Glucuronide [cytosol] + H+ [cytosol] | several | - | - | -
AMN_B_GLYtepp: beta-glucuronidase reaction product export 4-Aminobenzoylglycine, periplasmatic | 4-Aminobenzoylglycine [cytosol] → 4-Aminobenzoylglycine [periplasm] | several | - | - | -
AMN_B_GLYtex: 4-Aminobenzoylglycine diffusion extracellular to periplasm | 4-Aminobenzoylglycine [extracellular space] ⇌ 4-Aminobenzoylglycine [periplasm] | several | - | - | -
ANZPtex: 7-Amino Nitrozepam diffusion extracellular to periplasm | 7-Amino Nitrozepam [extracellular space] ⇌ 7-Amino Nitrozepam [periplasm] | several | - | - | -
ARAB_Ltex: L-arabinose diffusion extracellular to periplasm | L-arabinose [extracellular space] ⇌ L-arabinose [periplasm] | several | - | - | -
ARBabcpp: L-arabinose transport via ABC system, periplasmatic | L-arabinose [periplasm] + ATP [cytosol] + H2O [cytosol] → ADP [cytosol] + L-arabinose [cytosol] + H+ [cytosol] + phosphate [cytosol] | several | 3.6.3.17 | - | -
ARBt2rpp: L-arabinose transport via proton symport, periplasmatic | L-arabinose [periplasm] + H+ [periplasm] ⇌ L-arabinose [cytosol] + H+ [cytosol] | several | - | - | -
ARBTtex: Arbutin diffusion extracellular to periplasm | Arbutin [extracellular space] ⇌ Arbutin [periplasm] | several | - | - | -
ARBTptspp: arbutin transport via PEP:Pyr PTS, periplasmatic | Arbutin [periplasm] + Phosphoenolpyruvate [cytosol] → Arbutin 6-phosphate [cytosol] + Pyruvate [cytosol] | several | - | - | -
ARG_Ltex: L-arginine diffusion extracellular to periplasm | L-arginine [extracellular space] ⇌ L-arginine [periplasm] | several | - | - | -
r1667pp: Y+Lat2 Utilized Transport, periplasmatic | L-arginine [periplasm] + Ornithine [cytosol] ⇌ L-arginine [cytosol] + Ornithine [periplasm] | several | - | - | -
ORNabcpp: ornithine transport via ABC system, periplasmatic | ATP [cytosol] + H2O [cytosol] + Ornithine [periplasm] → ADP [cytosol] + H+ [cytosol] + Ornithine [cytosol] + phosphate [cytosol] | several | 3.6.3.21 | - | -
PTRCORNt7pp: putrescine/ornithine antiporter, periplasmatic | Ornithine [cytosol] + Putrescine [periplasm] ⇌ Ornithine [periplasm] + Putrescine [cytosol] | several | - | - | -
ORNtex: Ornithine diffusion extracellular to periplasm | Ornithine [extracellular space] ⇌ Ornithine [periplasm] | several | - | - | -
PTRCtex2pp: putrescine excretion (cytosol to extracellular), periplasmatic | Putrescine [cytosol] → Putrescine [periplasm] | several | - | - | -
PTRCabcpp: Putrescine-ABC transport, periplasmatic | ATP [cytosol] + H2O [cytosol] + Putrescine [periplasm] → ADP [cytosol] + H+ [cytosol] + phosphate [cytosol] + Putrescine [cytosol] | several | 3.6.3.31 | - | -
PTRCt2pp: putrescine transport in via proton symport, periplasmatic | H+ [periplasm] + Putrescine [periplasm] → H+ [cytosol] + Putrescine [cytosol] | several | - | - | -
PTRCtex: Putrescine diffusion extracellular to periplasm | Putrescine [extracellular space] ⇌ Putrescine [periplasm] | several | - | - | -
ASN_Ltex: L-asparagine diffusion extracellular to periplasm | L-asparagine [extracellular space] ⇌ L-asparagine [periplasm] | several | - | - | -
ASNt2rpp: L-asparagine reversible transport via proton symport, periplasmatic | L-asparagine [periplasm] + H+ [periplasm] ⇌ L-asparagine [cytosol] + H+ [cytosol] | several | - | - | -
ASO3tex: arsenite diffusion extracellular to periplasm | arsenite [extracellular space] ⇌ arsenite [periplasm] | several | - | - | -
ASO3tpp: arsenite transport via diffusion, periplasmatic | arsenite [periplasm] ⇌ arsenite [cytosol] | several | - | - | -
ASO4tex: arsenate diffusion extracellular to periplasm | arsenate [extracellular space] ⇌ arsenate [periplasm] | several | - | - | -
ASO4tpp: Arsenate transport via permease, periplasmatic | arsenate [periplasm] ⇌ arsenate [cytosol] | several | - | - | -
ASP_Ltex: L-aspartate diffusion extracellular to periplasm | L-aspartate [extracellular space] ⇌ L-aspartate [periplasm] | several | - | - | -
ASPabcpp: L-aspartate transport via ABC system, periplasmatic | L-aspartate [periplasm] + ATP [cytosol] + H2O [cytosol] → ADP [cytosol] + L-aspartate [cytosol] + H+ [cytosol] + phosphate [cytosol] | several | 3.6.3.21 | - | -
ASPt2_2ipp: Aspartate transport via proton symport (2 H) irreversible, periplasmatic | L-aspartate [periplasm] + 2 H+ [periplasm] → L-aspartate [cytosol] + 2 H+ [cytosol] | several | - | - | -
ASPt2_3pp: L-asparate transport via proton symport (3 H), periplasmatic | L-aspartate [periplasm] + 3 H+ [periplasm] → L-aspartate [cytosol] + 3 H+ [cytosol] | several | - | - | -
ATVACIDtepp: beta-glucuronidase reaction product export atorvastatin-acid, periplasmatic | atorvastatin-acid [cytosol] → atorvastatin-acid [periplasm] | several | - | - | -
ATVACIDtex: atorvastatin-acid diffusion extracellular to periplasm | atorvastatin-acid [extracellular space] ⇌ atorvastatin-acid [periplasm] | several | - | - | -
ATVACYLGLUCtex: atorvastatin-acyl-glucuronide / G2 diffusion extracellular to periplasm | atorvastatin-acyl-glucuronide / G2 [extracellular space] ⇌ atorvastatin-acyl-glucuronide / G2 [periplasm] | several | - | - | -
ATVACYLGLUCt2pp: Glucuronate transport in via proton symport atorvastatin-acyl-glucuronide / G2, periplasmatic | atorvastatin-acyl-glucuronide / G2 [periplasm] + H+ [periplasm] → atorvastatin-acyl-glucuronide / G2 [cytosol] + H+ [cytosol] | several | - | - | -
ATVETHGLUCtex: atorvastatin-ether-glucuronide -G1 diffusion extracellular to periplasm | atorvastatin-ether-glucuronide -G1 [extracellular space] ⇌ atorvastatin-ether-glucuronide -G1 [periplasm] | several | - | - | -
ATVETHGLUCt2pp: Glucuronate transport in via proton symport atorvastatin-ether-glucuronide -G1, periplasmatic | atorvastatin-ether-glucuronide -G1 [periplasm] + H+ [periplasm] → atorvastatin-ether-glucuronide -G1 [cytosol] + H+ [cytosol] | several | - | - | -
ATVLACGLUCtex: atorvastatin-lactone-ether-glucuronide / G3 diffusion extracellular to periplasm | atorvastatin-lactone-ether-glucuronide / G3 [extracellular space] ⇌ atorvastatin-lactone-ether-glucuronide / G3 [periplasm] | several | - | - | -
ATVLACGLUCt2pp: Glucuronate transport in via proton symport atorvastatin-lactone-ether-glucuronide / G3, periplasmatic | atorvastatin-lactone-ether-glucuronide / G3 [periplasm] + H+ [periplasm] → atorvastatin-lactone-ether-glucuronide / G3 [cytosol] + H+ [cytosol] | several | - | - | -
ATVLACtepp: beta-glucuronidase reaction product export atorvastatin-lactone, periplasmatic | atorvastatin-lactone [cytosol] → atorvastatin-lactone [periplasm] | several | - | - | -
ATVLACtex: atorvastatin-lactone diffusion extracellular to periplasm | atorvastatin-lactone [extracellular space] ⇌ atorvastatin-lactone [periplasm] | several | - | - | -
BHPM_GLCtex: Bis-(P-Hydroxy-Phenyl)-Pyridyl-2-Methane Glucuronide diffusion extracellular to periplasm | Bis-(P-Hydroxy-Phenyl)-Pyridyl-2-Methane Glucuronide [extracellular space] ⇌ Bis-(P-Hydroxy-Phenyl)-Pyridyl-2-Methane Glucuronide [periplasm] | several | - | - | -
BHPM_GLCt2pp: Glucuronate transport in via proton symport Bis-(P-Hydroxy-Phenyl)-Pyridyl-2-Methane Glucuronide, periplasmatic | Bis-(P-Hydroxy-Phenyl)-Pyridyl-2-Methane Glucuronide [periplasm] + H+ [periplasm] → Bis-(P-Hydroxy-Phenyl)-Pyridyl-2-Methane Glucuronide [cytosol] + H+ [cytosol] | several | - | - | -
BHPMtepp: beta-glucuronidase reaction product export (Bis-(P-Hydroxyphenyl)-Pyridyl-2-Methane, periplasmatic | (Bis-(P-Hydroxyphenyl)-Pyridyl-2-Methane [cytosol] → (Bis-(P-Hydroxyphenyl)-Pyridyl-2-Methane [periplasm] | several | - | - | -
BHPMtex: (Bis-(P-Hydroxyphenyl)-Pyridyl-2-Methane diffusion extracellular to periplasm | (Bis-(P-Hydroxyphenyl)-Pyridyl-2-Methane [extracellular space] ⇌ (Bis-(P-Hydroxyphenyl)-Pyridyl-2-Methane [periplasm] | several | - | - | -
BILR_355tepp: beta-glucuronidase reaction product export BILR 355, periplasmatic | BILR 355 [cytosol] → BILR 355 [periplasm] | several | - | - | -
BILR_355tex: BILR 355 diffusion extracellular to periplasm | BILR 355 [extracellular space] ⇌ BILR 355 [periplasm] | several | - | - | -
BILR_M10tex: BILR M10 diffusion extracellular to periplasm | BILR M10 [extracellular space] ⇌ BILR M10 [periplasm] | several | - | - | -
BILR_M10t2pp: Glucuronate transport in via proton symport BILR M10, periplasmatic | BILR M10 [periplasm] + H+ [periplasm] → BILR M10 [cytosol] + H+ [cytosol] | several | - | - | -
BILR_M12tex: BILR M12 diffusion extracellular to periplasm | BILR M12 [extracellular space] ⇌ BILR M12 [periplasm] | several | - | - | -
BILR_M12t2pp: Glucuronate transport in via proton symport BILR M12, periplasmatic | BILR M12 [periplasm] + H+ [periplasm] → BILR M12 [cytosol] + H+ [cytosol] | several | - | - | -
BILR_M14tepp: beta-glucuronidase reaction product export BILR M14, periplasmatic | BILR M14 [cytosol] → BILR M14 [periplasm] | several | - | - | -
BILR_M14tex: BILR M14 diffusion extracellular to periplasm | BILR M14 [extracellular space] ⇌ BILR M14 [periplasm] | several | - | - | -
BILR_M15tex: BILR M15 diffusion extracellular to periplasm | BILR M15 [extracellular space] ⇌ BILR M15 [periplasm] | several | - | - | -
BILR_M15t2pp: Glucuronate transport in via proton symport BILR M15, periplasmatic | BILR M15 [periplasm] + H+ [periplasm] → BILR M15 [cytosol] + H+ [cytosol] | several | - | - | -
BILR_M16tex: BILR M16 diffusion extracellular to periplasm | BILR M16 [extracellular space] ⇌ BILR M16 [periplasm] | several | - | - | -
BILR_M16t2pp: Glucuronate transport in via proton symport BILR M16, periplasmatic | BILR M16 [periplasm] + H+ [periplasm] → BILR M16 [cytosol] + H+ [cytosol] | several | - | - | -
BILR_M7tepp: beta-glucuronidase reaction product export BILR M7, periplasmatic | BILR M7 [cytosol] → BILR M7 [periplasm] | several | - | - | -
BILR_M7tex: BILR M7 diffusion extracellular to periplasm | BILR M7 [extracellular space] ⇌ BILR M7 [periplasm] | several | - | - | -
BSN_GLCtex: Bosentan Glucuronide diffusion extracellular to periplasm | Bosentan Glucuronide [extracellular space] ⇌ Bosentan Glucuronide [periplasm] | several | - | - | -
BSN_GLCt2pp: Glucuronate transport in via proton symport Bosentan Glucuronide, periplasmatic | Bosentan Glucuronide [periplasm] + H+ [periplasm] → Bosentan Glucuronide [cytosol] + H+ [cytosol] | several | - | - | -
BSNtepp: beta-glucuronidase reaction product export Bosentan, periplasmatic | Bosentan [cytosol] → Bosentan [periplasm] | several | - | - | -
BSNtex: Bosentan diffusion extracellular to periplasm | Bosentan [extracellular space] ⇌ Bosentan [periplasm] | several | - | - | -
BTNtex: Biotin diffusion extracellular to periplasm | Biotin [extracellular space] ⇌ Biotin [periplasm] | several | - | - | -
BTNT5rpp: Biotin uptake via permease (reversible), periplasmatic | Biotin [periplasm] ⇌ Biotin [cytosol] | several | - | - | -
BUTSO3tex: butanesulfonate diffusion extracellular to periplasm | butanesulfonate [extracellular space] ⇌ butanesulfonate [periplasm] | several | - | - | -
BUTSO3abcpp: butanesulfonate transport via ABC system, periplasmatic | ATP [cytosol] + butanesulfonate [periplasm] + H2O [cytosol] → ADP [cytosol] + butanesulfonate [cytosol] + H+ [cytosol] + phosphate [cytosol] | several | - | - | -
BZAMt2rpp: Benzamide transport via proton symport, periplasm | Benzamide [periplasm] + H+ [periplasm] ⇌ Benzamide [cytosol] + H+ [cytosol] | several | - | - | -
BZ_GLCtex: Benzoic Acid Glucuronide diffusion extracellular to periplasm | Benzoic Acid Glucuronide [extracellular space] ⇌ Benzoic Acid Glucuronide [periplasm] | several | - | - | -
BZ_GLCt2pp: Glucuronate transport in via proton symport Benzoic Acid Glucuronide, periplasmatic | Benzoic Acid Glucuronide [periplasm] + H+ [periplasm] → Benzoic Acid Glucuronide [cytosol] + H+ [cytosol] | several | - | - | -
BZtepp: beta-glucuronidase reaction product export Benzoate, periplasmatic | benzoate [cytosol] → benzoate [periplasm] | several | - | - | -
BZtex: benzoate diffusion extracellular to periplasm | benzoate [extracellular space] ⇌ benzoate [periplasm] | several | - | - | -
C02528tex: chenodeoxycholate diffusion extracellular to periplasm | chenodeoxycholate [extracellular space] ⇌ chenodeoxycholate [periplasm] | several | - | - | -
BIACt2pp: Bile acid transport, chenodeoxycholate, periplasmatic | chenodeoxycholate [periplasm] + H+ [periplasm] ⇌ chenodeoxycholate [cytosol] + H+ [cytosol] | several | - | - | -
CA2tex: calcium(2+) diffusion extracellular to periplasm | calcium(2+) [extracellular space] ⇌ calcium(2+) [periplasm] | several | 3.6.3.8 | - | -
CAt4ipp: Calcium transport via proton antiport, irreversible, periplasmatic | calcium(2+) [periplasm] + H+ [cytosol] → calcium(2+) [cytosol] + H+ [periplasm] | several | - | - | -
CARIBUPGLU_Stex: S-carboxy ibuprofen glucuronide diffusion extracellular to periplasm | S-carboxy ibuprofen glucuronide [extracellular space] ⇌ S-carboxy ibuprofen glucuronide [periplasm] | several | - | - | -
CARIBUPGLU_St2pp: Glucuronate transport in via proton symport (in),S-carboxy ibuprofen glucuronide, periplasmatic | S-carboxy ibuprofen glucuronide [periplasm] + H+ [periplasm] → S-carboxy ibuprofen glucuronide [cytosol] + H+ [cytosol] | several | - | - | -
CARIBUP_Stepp: beta-glucuronidase reaction product export,S-carboxy ibuprofen, periplasmatic | S-carboxy ibuprofen [cytosol] → S-carboxy ibuprofen [periplasm] | several | - | - | -
CARIBUP_Stex: S-carboxy ibuprofen diffusion extracellular to periplasm | S-carboxy ibuprofen [extracellular space] ⇌ S-carboxy ibuprofen [periplasm] | several | - | - | -
CBL1tex: Cob(I)alamin diffusion extracellular to periplasm | Cob(I)alamin [extracellular space] ⇌ Cob(I)alamin [periplasm] | several | - | - | -
CBL1abcpp: Cob(1)alamin transport via ABC system, periplasmatic | ATP [cytosol] + Cob(I)alamin [periplasm] + H2O [cytosol] → ADP [cytosol] + Cob(I)alamin [cytosol] + H+ [cytosol] + phosphate [cytosol] | several | 3.6.3.33 | - | -
CBl1tepp: Cobalamin secretion, periplasmatic | Cob(I)alamin [cytosol] → Cob(I)alamin [periplasm] | several | - | - | -
CBL2tex: Cob(II)alamin diffusion extracellular to periplasm | Cob(II)alamin [extracellular space] ⇌ Cob(II)alamin [periplasm] | several | - | - | -
CBL2abcpp: Cob(II)alamin transport via ABC system, periplasmatic | ATP [cytosol] + Cob(II)alamin [periplasm] + H2O [cytosol] → ADP [cytosol] + Cob(II)alamin [cytosol] + H+ [cytosol] + phosphate [cytosol] | several | - | - | -
CBZ_GLCtex: Carbamazepine Glucuronide diffusion extracellular to periplasm | Carbamazepine Glucuronide [extracellular space] ⇌ Carbamazepine Glucuronide [periplasm] | several | - | - | -
CBZ_GLCt2pp: Glucuronate transport in via proton symport Carbamazepine Glucuronide, periplasmatic | Carbamazepine Glucuronide [periplasm] + H+ [periplasm] → Carbamazepine Glucuronide [cytosol] + H+ [cytosol] | several | - | - | -
CBZtepp: beta-glucuronidase reaction product export Carbamazepine, periplasmatic | Carbamazepine [cytosol] → Carbamazepine [periplasm] | several | - | - | -
CBZtex: Carbamazepine diffusion extracellular to periplasm | Carbamazepine [extracellular space] ⇌ Carbamazepine [periplasm] | several | - | - | -
CD2abc1pp: cadmium transport out via ABC system, periplasmatic | ATP [cytosol] + Cadmium [cytosol] + H2O [cytosol] → ADP [cytosol] + Cadmium [periplasm] + H+ [cytosol] + phosphate [cytosol] | several | - | - | -
CD2tex: Cadmium diffusion extracellular to periplasm | Cadmium [extracellular space] ⇌ Cadmium [periplasm] | several | - | - | -
CD6168_GLCtex: CD6168 Glucuronide diffusion extracellular to periplasm | CD6168 Glucuronide [extracellular space] ⇌ CD6168 Glucuronide [periplasm] | several | - | - | -
CD6168_GLCt2pp: Glucuronate transport in via proton symport CD6168 Glucuronide, periplasmatic | CD6168 Glucuronide [periplasm] + H+ [periplasm] → CD6168 Glucuronide [cytosol] + H+ [cytosol] | several | - | - | -
CD6168tepp: beta-glucuronidase reaction product export CD6168, periplasmatic | CD6168 [cytosol] → CD6168 [periplasm] | several | - | - | -
CD6168tex: CD6168 diffusion extracellular to periplasm | CD6168 [extracellular space] ⇌ CD6168 [periplasm] | several | - | - | -
CELLBtex: cellobiose diffusion extracellular to periplasm | cellobiose [extracellular space] ⇌ cellobiose [periplasm] | several | - | - | -
CELBptspp: cellobiose transport via PEPPyr PTS, periplasmatic | cellobiose [periplasm] + Phosphoenolpyruvate [cytosol] → 6-Phospho-beta-D-glucosyl-(1,4)-D-glucose [cytosol] + Pyruvate [cytosol] | several | - | - | -
CGLYtex: L-cysteinylglycine diffusion extracellular to periplasm | L-cysteinylglycine [extracellular space] ⇌ L-cysteinylglycine [periplasm] | several | - | - | -
CGLYabcpp: L-cysteinylglycine transport via ABC system, periplasmatic | ATP [cytosol] + L-cysteinylglycine [periplasm] + H2O [cytosol] → ADP [cytosol] + L-cysteinylglycine [cytosol] + H+ [cytosol] + phosphate [cytosol] | several | - | - | -
CHLPHNCL_GLCtex: Chloramphenicol 3-Glucuronide diffusion extracellular to periplasm | Chloramphenicol 3-Glucuronide [extracellular space] ⇌ Chloramphenicol 3-Glucuronide [periplasm] | several | - | - | -
CHLPHNCL_GLCt2pp: Glucuronate transport in via proton symport Chloramphenicol 3-Glucuronide, periplasmatic | Chloramphenicol 3-Glucuronide [periplasm] + H+ [periplasm] → Chloramphenicol 3-Glucuronide [cytosol] + H+ [cytosol] | several | - | - | -
CHLPHNCLtepp: beta-glucuronidase reaction product export Chloramphenicol, periplasmatic | Chloramphenicol [cytosol] → Chloramphenicol [periplasm] | several | - | - | -
CHLPHNCLtex: Chloramphenicol diffusion extracellular to periplasm | Chloramphenicol [extracellular space] ⇌ Chloramphenicol [periplasm] | several | - | - | -
CHOLATEtex: Cholate diffusion extracellular to periplasm | Cholate [extracellular space] ⇌ Cholate [periplasm] | several | - | - | -
BIACt1pp: Bile acid transport, cholate, periplasmatic | Cholate [periplasm] + H+ [periplasm] ⇌ Cholate [cytosol] + H+ [cytosol] | several | - | - | -
CHOLtex: Choline diffusion extracellular to periplasm | Choline [extracellular space] ⇌ Choline [periplasm] | several | - | - | -
CHLt2rpp: choline transport via proton symport, reversible, periplasmatic | Choline [periplasm] + H+ [periplasm] ⇌ Choline [cytosol] + H+ [cytosol] | several | - | - | -
CITtex: Citrate diffusion extracellular to periplasm | Citrate [extracellular space] ⇌ Citrate [periplasm] | several | - | - | -
CITt7pp: Citrate transport via succinate antiport, periplasmatic | Citrate [periplasm] + Succinate [cytosol] ⇌ Citrate [cytosol] + Succinate [periplasm] | several | - | - | -
SUCCt2_2pp: succinate transport via proton symport (2 H), periplasmatic | 2 H+ [periplasm] + Succinate [periplasm] → 2 H+ [cytosol] + Succinate [cytosol] | several | - | - | -
SUCCtpp: Succinate transport via diffusion, periplasmatic | Succinate [cytosol] ⇌ Succinate [periplasm] | several | - | - | -
SUCCt2_3pp: Succintate transport via proton symport (3 H), periplasmatic | 3 H+ [periplasm] + Succinate [periplasm] → 3 H+ [cytosol] + Succinate [cytosol] | several | - | - | -
SUCCtex: Succinate diffusion extracellular to periplasm | Succinate [extracellular space] ⇌ Succinate [periplasm] | several | - | - | -
CLCXB_C_GLCtex: Carboxycelecoxib Glucuronide diffusion extracellular to periplasm | Carboxycelecoxib Glucuronide [extracellular space] ⇌ Carboxycelecoxib Glucuronide [periplasm] | several | - | - | -
CLCXB_C_GLCt2pp: Glucuronate transport in via proton symport Carboxycelecoxib Glucuronide, periplasmatic | Carboxycelecoxib Glucuronide [periplasm] + H+ [periplasm] → Carboxycelecoxib Glucuronide [cytosol] + H+ [cytosol] | several | - | - | -
CLCXB_Ctepp: beta-glucuronidase reaction product export Carboxycelecoxib, periplasmatic | Carboxycelecoxib [cytosol] → Carboxycelecoxib [periplasm] | several | - | - | -
CLCXB_Ctex: Carboxycelecoxib diffusion extracellular to periplasm | Carboxycelecoxib [extracellular space] ⇌ Carboxycelecoxib [periplasm] | several | - | - | -
CLCXB_GLCtex: Celecoxib Glucuronide diffusion extracellular to periplasm | Celecoxib Glucuronide [extracellular space] ⇌ Celecoxib Glucuronide [periplasm] | several | - | - | -
CLCXB_GLCt2pp: Glucuronate transport in via proton symport Celecoxib Glucuronide, periplasmatic | Celecoxib Glucuronide [periplasm] + H+ [periplasm] → Celecoxib Glucuronide [cytosol] + H+ [cytosol] | several | - | - | -
CLCXBtepp: beta-glucuronidase reaction product export Celecoxib, periplasmatic | Celecoxib [cytosol] → Celecoxib [periplasm] | several | - | - | -
CLCXBtex: Celecoxib diffusion extracellular to periplasm | Celecoxib [extracellular space] ⇌ Celecoxib [periplasm] | several | - | - | -
CLOBI_Ctepp: beta-glucuronidase reaction product export Clopidogrel Carboxylic Acid, periplasmatic | Clopidogrel Carboxylic Acid [cytosol] → Clopidogrel Carboxylic Acid [periplasm] | several | - | - | -
CLOBI_Ctex: Clopidogrel Carboxylic Acid diffusion extracellular to periplasm | Clopidogrel Carboxylic Acid [extracellular space] ⇌ Clopidogrel Carboxylic Acid [periplasm] | several | - | - | -
CLOBI_GLCtex: Clopidogrel Acyl-Beta-D-Glucuronide diffusion extracellular to periplasm | Clopidogrel Acyl-Beta-D-Glucuronide [extracellular space] ⇌ Clopidogrel Acyl-Beta-D-Glucuronide [periplasm] | several | - | - | -
CLOBI_GLCt2pp: Glucuronate transport in via proton symport Clopidogrel Acyl-Beta-D-Glucuronide, periplasmatic | Clopidogrel Acyl-Beta-D-Glucuronide [periplasm] + H+ [periplasm] → Clopidogrel Acyl-Beta-D-Glucuronide [cytosol] + H+ [cytosol] | several | - | - | -
CLtex: Chloride diffusion extracellular to periplasm | Chloride [extracellular space] ⇌ Chloride [periplasm] | several | - | - | -
r2137pp: Major Facilitator(MFS) TCDB:2.A.1.14.6, periplasmatic | Chloride [periplasm] ⇌ Chloride [cytosol] | several | - | - | -
CO2tex: carbon dioxide diffusion extracellular to periplasm | CO2 [extracellular space] ⇌ CO2 [periplasm] | several | - | - | -
CO2tpp: CO2 Transporter via Diffusion, periplasmatic | CO2 [periplasm] ⇌ CO2 [cytosol] | several | - | - | -
COBALT2tex: Co2+ diffusion extracellular to periplasm | Co2+ [extracellular space] ⇌ Co2+ [periplasm] | several | - | - | -
COBALTt5pp: cobalt transport in/out via permease (no H+), periplasmatic | Co2+ [cytosol] ⇌ Co2+ [periplasm] | several | - | - | -
CRNtex: L-Carnitine diffusion extracellular to periplasm | L-Carnitine [extracellular space] ⇌ L-Carnitine [periplasm] | several | - | - | -
CRNt7pp: Carnitine/butyrobetaine antiporter, periplasmatic | L-Carnitine [periplasm] + gamma-butyrobetaine [cytosol] ⇌ L-Carnitine [cytosol] + gamma-butyrobetaine [periplasm] | several | - | - | -
GBBTNtex: gamma-butyrobetaine diffusion extracellular to periplasm | gamma-butyrobetaine [extracellular space] ⇌ gamma-butyrobetaine [periplasm] | several | - | - | -
CRVSM1tepp: beta-glucuronidase reaction product export cerivastatin-M1, periplasmatic | cerivastatin-M1 [cytosol] → cerivastatin-M1 [periplasm] | several | - | - | -
CRVSM1tex: cerivastatin-M1 diffusion extracellular to periplasm | cerivastatin-M1 [extracellular space] ⇌ cerivastatin-M1 [periplasm] | several | - | - | -
CRVSM23tepp: beta-glucuronidase reaction product export cerivastatin-M23, periplasmatic | cerivastatin-M23 [cytosol] → cerivastatin-M23 [periplasm] | several | - | - | -
CRVSM23tex: cerivastatin-M23 diffusion extracellular to periplasm | cerivastatin-M23 [extracellular space] ⇌ cerivastatin-M23 [periplasm] | several | - | - | -
CSNtex: cytosine diffusion extracellular to periplasm | cytosine [extracellular space] ⇌ cytosine [periplasm] | several | - | - | -
CSNt2pp: cytosine transport in via proton symport, periplasmatic | cytosine [periplasm] + H+ [periplasm] → cytosine [cytosol] + H+ [cytosol] | several | - | - | -
CTBTtex: crotonobetaine diffusion extracellular to periplasm | crotonobetaine [extracellular space] ⇌ crotonobetaine [periplasm] | several | - | - | -
CTBTtpp: Crotonobetaine transport, periplasmatic | crotonobetaine [cytosol] → crotonobetaine [periplasm] | several | - | - | -
CU2tex: Cu2+ diffusion extracellular to periplasm | Cu2+ [extracellular space] ⇌ Cu2+ [periplasm] | several | - | - | -
Cuabcpp: Copper transport via ABC system, periplasmatic | ATP [cytosol] + Cu2+ [periplasm] + H2O [cytosol] → ADP [cytosol] + Cu2+ [cytosol] + H+ [cytosol] + phosphate [cytosol] | several | - | - | -
Cut1pp: Copper export via ATPase, periplasmatic | ATP [cytosol] + Cu2+ [cytosol] + H2O [cytosol] → ADP [cytosol] + Cu2+ [periplasm] + H+ [cytosol] + phosphate [cytosol] | several | - | - | -
CVM1GLUCtex: cerivastatin-M1-glucuronide diffusion extracellular to periplasm | cerivastatin-M1-glucuronide [extracellular space] ⇌ cerivastatin-M1-glucuronide [periplasm] | several | - | - | -
CVM1GLUCt2pp: Glucuronate transport in via proton symport cerivastatin-M1-glucuronide, periplasmatic | cerivastatin-M1-glucuronide [periplasm] + H+ [periplasm] → cerivastatin-M1-glucuronide [cytosol] + H+ [cytosol] | several | - | - | -
CVM23GLUCtex: cerivastatin-M23-glucuronide diffusion extracellular to periplasm | cerivastatin-M23-glucuronide [extracellular space] ⇌ cerivastatin-M23-glucuronide [periplasm] | several | - | - | -
CVM23GLUCt2pp: Glucuronate transport in via proton symport cerivastatin-M23-glucuronide, periplasmatic | cerivastatin-M23-glucuronide [periplasm] + H+ [periplasm] → cerivastatin-M23-glucuronide [cytosol] + H+ [cytosol] | several | - | - | -